# Arginine and proline metabolism - Acinetobacter baumannii AB030
KEGG pathway abau00330
Organism: Acinetobacter baumannii AB030 (Prokaryotes > Bacteria > other Gammaproteobacteria > Acinetobacter)
Derived from the reference map by orthology, which does not show that the pathway is active here.
Class: Metabolism > Amino acid metabolism

Arginine succinyltransferase pathway, arginine => glutamate (module M00879, complete in this genome)
Step 1: L-Arginine => N2-Succinyl-L-arginine. Succinyl-CoA + L-Arginine <=> CoA + N2-Succinyl-L-arginine (R00832, EC 2.3.1.109). Catalysed by arginine N-succinyltransferase: IX87_05425, IX87_12420.
Step 2: N2-Succinyl-L-arginine => N2-Succinyl-L-ornithine. N2-Succinyl-L-arginine + 2 H2O <=> N2-Succinyl-L-ornithine + CO2 + 2 Ammonia (R04189, EC 3.5.3.23). Catalysed by succinylarginine dihydrolase: IX87_12410.
Step 3: N2-Succinyl-L-ornithine => N-Succinyl-L-glutamate 5-semialdehyde. N2-Succinyl-L-ornithine + 2-Oxoglutarate <=> N-Succinyl-L-glutamate 5-semialdehyde + L-Glutamate (R04217, EC 2.6.1.81). Catalysed by succinylornithine aminotransferase: argD (IX87_05430), argD (IX87_12425).
Step 4: N-Succinyl-L-glutamate 5-semialdehyde => N-Succinyl-L-glutamate. N-Succinyl-L-glutamate 5-semialdehyde + NAD+ + H2O <=> N-Succinyl-L-glutamate + NADH + H+ (R05049, EC 1.2.1.71). Catalysed by succinylglutamic semialdehyde dehydrogenase: astD (IX87_12415).
Step 5: N-Succinyl-L-glutamate => L-Glutamate. N-Succinyl-L-glutamate + H2O <=> L-Glutamate + Succinate (R00411, EC 3.5.1.96). Catalysed by succinylglutamate desuccinylase: IX87_12405.

Proline biosynthesis, glutamate => proline (module M00015, complete in this genome)
Step 1: L-Glutamate => L-Glutamyl 5-phosphate. ATP + L-Glutamate <=> ADP + L-Glutamyl 5-phosphate (R00239, EC 2.7.2.11). Catalysed by glutamate 5-kinase: IX87_09150.
Step 2: L-Glutamyl 5-phosphate => L-Glutamate 5-semialdehyde. L-Glutamate 5-semialdehyde + Orthophosphate + NADP+ <=> L-Glutamyl 5-phosphate + NADPH + H+ (R03313, EC 1.2.1.41). Catalysed by glutamate-5-semialdehyde dehydrogenase: IX87_17050.
Step 3: L-Glutamate 5-semialdehyde <=> (S)-1-Pyrroline-5-carboxylate. L-Glutamate 5-semialdehyde <=> (S)-1-Pyrroline-5-carboxylate + H2O (R03314). Non-enzymatic.
Step 4: (S)-1-Pyrroline-5-carboxylate <=> L-Proline. L-Proline + NADP+ <=> (S)-1-Pyrroline-5-carboxylate + NADPH + H+ (R01251, EC 1.5.1.2). Catalysed by pyrroline-5-carboxylate reductase: IX87_04430, IX87_17550.

Proline degradation, proline => glutamate (module M00970, complete in this genome)
Step 1: L-Proline => (S)-1-Pyrroline-5-carboxylate. L-Proline + Quinone <=> (S)-1-Pyrroline-5-carboxylate + Hydroquinone (R01253, EC 1.5.5.2). Catalysed by RHH-type transcriptional regulator, proline utilization regulon repressor / proline dehydrogenase / delta 1-pyrroline-5-carboxylate dehydrogenase: putA (IX87_02495).
Step 2: (S)-1-Pyrroline-5-carboxylate <=> L-Glutamate 5-semialdehyde. L-Glutamate 5-semialdehyde <=> (S)-1-Pyrroline-5-carboxylate + H2O (R03314). Non-enzymatic.
Step 3: L-Glutamate 5-semialdehyde => L-Glutamate. L-Glutamate 5-semialdehyde + NADP+ + H2O <=> L-Glutamate + NADPH + H+ (R13148, EC 1.2.1.88). Catalysed by RHH-type transcriptional regulator, proline utilization regulon repressor / proline dehydrogenase / delta 1-pyrroline-5-carboxylate dehydrogenase: putA.

GABA biosynthesis, prokaryotes, putrescine => GABA (module M00136, partly present)
Step 1: Putrescine => gamma-L-Glutamylputrescine. ATP + L-Glutamate + Putrescine <=> ADP + Orthophosphate + gamma-L-Glutamylputrescine (R07414, EC 6.3.1.11). Catalysed by gamma-glutamylputrescine synthase: IX87_06670.
Step 2: gamma-L-Glutamylputrescine => gamma-Glutamyl-gamma-aminobutyraldehyde. gamma-L-Glutamylputrescine + H2O + Oxygen <=> gamma-Glutamyl-gamma-aminobutyraldehyde + Ammonia + Hydrogen peroxide (R07415, EC 1.4.3.-). Catalysed by gamma-glutamylputrescine oxidase: IX87_05470.
Step 3: gamma-Glutamyl-gamma-aminobutyraldehyde => 4-(L-gamma-Glutamylamino)butanoate. Reaction R07417 or R07418. No gene is listed for this step.
Step 4: 4-(L-gamma-Glutamylamino)butanoate => 4-Aminobutanoate. Reaction R07419. No gene is listed for this step.

Further reactions
  (S)-1-Pyrroline-5-carboxylate <=> L-Proline. L-Proline + NAD+ <=> (S)-1-Pyrroline-5-carboxylate + NADH + H+ (R01248, EC 1.5.1.2). Catalysed by pyrroline-5-carboxylate reductase: IX87_04430, IX87_17550.
  4-Guanidinobutanamide => 4-Guanidinobutanoate. 4-Guanidinobutanamide + H2O <=> 4-Guanidinobutanoate + Ammonia (R03180, EC 3.5.1.4). Catalysed by amidase: IX87_20785.
  Putrescine => N-Acetylputrescine. Acetyl-CoA + Putrescine <=> CoA + N-Acetylputrescine (R01154, EC 2.3.1.57). Catalysed by diamine N-acetyltransferase: IX87_18830.
  L-Glutamate 5-semialdehyde => L-Glutamate. L-Glutamate 5-semialdehyde + NAD+ + H2O <=> L-Glutamate + NADH + H+ (R00245, EC 1.2.1.88). Catalysed by RHH-type transcriptional regulator, proline utilization regulon repressor / proline dehydrogenase / delta 1-pyrroline-5-carboxylate dehydrogenase: putA.
  (S)-1-Pyrroline-5-carboxylate => L-Glutamate. (S)-1-Pyrroline-5-carboxylate + NAD+ + 2 H2O <=> L-Glutamate + NADH + H+ (R00707, EC 1.2.1.88). Catalysed by RHH-type transcriptional regulator, proline utilization regulon repressor / proline dehydrogenase / delta 1-pyrroline-5-carboxylate dehydrogenase: putA.
  L-1-Pyrroline-3-hydroxy-5-carboxylate => Hydroxyproline. Hydroxyproline + NAD+ <=> L-1-Pyrroline-3-hydroxy-5-carboxylate + NADH + H+ (R03291, EC 1.5.1.2). Catalysed by pyrroline-5-carboxylate reductase: IX87_04430, IX87_17550.
  L-1-Pyrroline-3-hydroxy-5-carboxylate => Hydroxyproline. Hydroxyproline + NADP+ <=> L-1-Pyrroline-3-hydroxy-5-carboxylate + NADPH + H+ (R03293, EC 1.5.1.2). Catalysed by pyrroline-5-carboxylate reductase: IX87_04430, IX87_17550.
  L-4-Hydroxyglutamate semialdehyde => L-erythro-4-Hydroxyglutamate. L-erythro-4-Hydroxyglutamate + NADH + H+ <=> L-4-Hydroxyglutamate semialdehyde + NAD+ + H2O (R05051, EC 1.2.1.88). Catalysed by RHH-type transcriptional regulator, proline utilization regulon repressor / proline dehydrogenase / delta 1-pyrroline-5-carboxylate dehydrogenase: putA.
  L-erythro-4-Hydroxyglutamate => (4R)-4-Hydroxy-2-oxoglutarate. L-erythro-4-Hydroxyglutamate + 2-Oxoglutarate <=> (4R)-4-Hydroxy-2-oxoglutarate + L-Glutamate (R05052, EC 2.6.1.1). Catalysed by aspartate aminotransferase: IX87_09215.
  L-1-Pyrroline-3-hydroxy-5-carboxylate => L-erythro-4-Hydroxyglutamate. L-1-Pyrroline-3-hydroxy-5-carboxylate + NAD+ + 2 H2O <=> L-erythro-4-Hydroxyglutamate + NADH + H+ (R04444, EC 1.2.1.88). Catalysed by RHH-type transcriptional regulator, proline utilization regulon repressor / proline dehydrogenase / delta 1-pyrroline-5-carboxylate dehydrogenase: putA.
  L-1-Pyrroline-3-hydroxy-5-carboxylate => L-erythro-4-Hydroxyglutamate. L-1-Pyrroline-3-hydroxy-5-carboxylate + NADP+ + 2 H2O <=> L-erythro-4-Hydroxyglutamate + NADPH + H+ (R04445, EC 1.2.1.88). Catalysed by RHH-type transcriptional regulator, proline utilization regulon repressor / proline dehydrogenase / delta 1-pyrroline-5-carboxylate dehydrogenase: putA.
  L-Proline <=> D-Proline (R01255, EC 5.1.1.4). Catalysed by proline racemase: IX87_20090.

Modules complete in this genome
  Proline biosynthesis, glutamate => proline (M00015)
  Arginine succinyltransferase pathway, arginine => glutamate (M00879)
  Proline degradation, proline => glutamate (M00970)
